Cardiolipin Biosynthesis CL(i-15:0/17:0/18:0/i-24:0) (SMP0317680)

Organism: Mus musculus
Category: Metabolite Pathway / Metabolic

Description:
Cardiolipin (CL) is an important component of the inner mitochondrial membrane where it constitutes about 20% of the total lipid composition. It is essential for the optimal function of numerous enzymes that are involved in mitochondrial energy metabolism (Wikipedia). Cardiolipin biosynthesis occurs mainly in the mitochondria, but there also exists an alternative synthesis route for CDP-diacylglycerol that takes place in the endoplasmic reticulum. This second route may supplement this pathway. All membrane-localized enzymes are coloured dark green in the image. First, dihydroxyacetone phosphate (or glycerone phosphate) from glycolysis is used by the cytosolic enzyme glycerol-3-phosphate dehydrogenase [NAD(+)] to synthesize sn-glycerol 3-phosphate. Second, the mitochondrial outer membrane enzyme glycerol-3-phosphate acyltransferase esterifies an acyl-group to the sn-1 position of sn-glycerol 3-phosphate to form 1-acyl-sn-glycerol 3-phosphate (lysophosphatidic acid or LPA). Third, the enzyme 1-acyl-sn-glycerol-3-phosphate acyltransferase converts LPA into phosphatidic acid (PA or 1,2-diacyl-sn-glycerol 3-phosphate) by esterifying an acyl-group to the sn-2 position of the glycerol backbone. PA is then transferred to the inner mitochondrial membrane to continue cardiolipin synthesis. Fourth, magnesium-dependent phosphatidate cytidylyltransferase catalyzes the conversion of PA into CDP-diacylglycerol. Fifth, CDP-diacylglycerol--glycerol-3-phosphate 3-phosphatidyltransferase synthesizes phosphatidylglycerophosphate (PGP). Sixth, phosphatidylglycerophosphatase and protein-tyrosine phosphatase dephosphorylates PGP to form phosphatidylglycerol (PG). Last, cardiolipin synthase catalyzes the synthesis of cardiolipin by transferring a phosphatidyl group from a second CDP-diacylglycerol to PG. It requires a divalent metal cation cofactor.

References:
PMID 3027100, PMID 3755721, PMID 3015943, PMID 1721057, PMID 16682971, PMID 16141072